De Novo Triacylglycerol Biosynthesis TG(19:0/i-20:0/i-20:0) (SMP0101708, PW102748)

Organism: Mus musculus
Category: Metabolic
Propagated by homology from PW034412

Description:
A triglyceride (TG, triacylglycerol, TAG, or triacylglyceride) is an ester derived from glycerol and three fatty acids. Triglycerides are the main constituents of body fat in humans and other animals, as well as vegetable fat. They are also present in the blood to enable the bidirectional transference of adipose fat and blood glucose from the liver, and are a major component of human skin oils (Wikipedia). De novo biosynthesis of triglycerides is also known as the phosphatidic acid pathway, and it is mainly associated with the liver and adipose tissue. All membrane-localized enzymes are coloured dark green in the image. First, dihydroxyacetone phosphate (or glycerone phosphate) from glycolysis is used by the cytosolic enzyme glycerol-3-phosphate dehydrogenase [NAD(+)] to synthesize sn-glycerol 3-phosphate. Second, the mitochondrial outer membrane enzyme glycerol-3-phosphate acyltransferase esterifies an acyl-group to the sn-1 position of sn-glycerol 3-phosphate to form 1-acyl-sn-glycerol 3-phosphate (lysophosphatidic acid or LPA). The next three steps are localized to the endoplasmic reticulum membrane. The enzyme 1-acyl-sn-glycerol-3-phosphate acyltransferase converts LPA into phosphatidic acid (1,2-diacyl-sn-glycerol 3-phosphate) by esterifying an acyl-group to the sn-2 position of the glycerol backbone. Next, magnesium-dependent phosphatidate phosphatase catalyzes the conversion of phosphatidic acid into diacylglycerol. Last, the enzyme diacylglycerol O-acyltransferase synthesizes triacylglycerol from diacylglycerol and a fatty acyl-CoA.

Steps:
1. NADH + Dihydroxyacetone phosphate + Hydrogen Ion => NAD + Glycerol 3-phosphate; enzyme: Glycerol-3-phosphate dehydrogenase [NAD(+)], cytoplasmic (Gpd1)
2. Nonadecanoyl-CoA + Glycerol 3-phosphate => Coenzyme A + LPA(19:0/0:0); enzyme: Glycerol-3-phosphate acyltransferase 1, mitochondrial (Gpam)
3. Transport: LPA(19:0/0:0) [Mitochondrial Outer Membrane] => LPA(19:0/0:0) [Endoplasmic Reticulum Membrane]
4. Isoeicosanoyl-CoA + LPA(19:0/0:0) => Coenzyme A + PA(19:0/i-20:0); enzyme: 1-acyl-sn-glycerol-3-phosphate acyltransferase beta (Agpat2)
5. Water + PA(19:0/i-20:0) => DG(19:0/i-20:0/0:0) + Phosphate; enzyme: Phosphatidate phosphatase LPIN1 (Lpin1)
6. DG(19:0/i-20:0/0:0) + Isoeicosanoyl-CoA => Coenzyme A + TG(19:0/i-20:0/i-20:0); enzyme: Diacylglycerol O-acyltransferase 1 (Dgat1)

Linked pathways:
Glycolysis via Dihydroxyacetone phosphate

Proteins:
Diacylglycerol O-acyltransferase 1 (Dgat1, Q9Z2A7); Glycerol-3-phosphate acyltransferase 1, mitochondrial (Gpam, Q61586); Phosphatidate phosphatase LPIN1 (Lpin1, Q91ZP3); 1-acyl-sn-glycerol-3-phosphate acyltransferase beta (Agpat2, Q8K3K7); Glycerol-3-phosphate dehydrogenase [NAD(+)], cytoplasmic (Gpd1, P13707)

Metabolites:
Coenzyme A; DG(19:0/i-20:0/0:0); Dihydroxyacetone phosphate; Glycerol 3-phosphate; Hydrogen Ion; Isoeicosanoyl-CoA; LPA(19:0/0:0); NAD; NADH; Nonadecanoyl-CoA; PA(19:0/i-20:0); Phosphate; TG(19:0/i-20:0/i-20:0); Water

References:
PMID 8944226